One subsystem of SRR9206002.asm1 (Gibbons-Lab/2021_microbiome_course_data), a genome-scale metabolic model of an organism or community that the file does not name: 4 reactions and 3 genes.
The model file names no subsystems; reactions are grouped by the subsystem or pathway that their identifiers have in BiGG, VMH, KEGG or MetaCyc, so a group may be only a fragment of its pathway.

reaction | equation | compartment | EC | gene rule | PMID
4HGLSD | L 4 Hydroxyglutamate semialdehyde + H2O + Nicotinamide adenine dinucleotide ⇌ L erythro 4 Hydroxyglutamate + 2 H+ + Nicotinamide adenine dinucleotide - reduced | cytosol | 1.2.1.88 | k141_15_287 | -
Dehydroglycine Hydratase | Dehydroglycine + H2O + H+ → Glyoxylate + Ammonium | cytosol | - | none (spontaneous) | -
Glycolate dehydrogenase (NAD) | Glyoxylate + H+ + Nicotinamide adenine dinucleotide - reduced → Glycolate + Nicotinamide adenine dinucleotide | cytosol | 1.1.1.26, 1.1.1.29, 1.1.1.79 | k141_15_160 or k141_16_202 | -
Glycolate dehydrogenase (NADP) | Glyoxylate + H+ + Nicotinamide adenine dinucleotide phosphate - reduced → Glycolate + Nicotinamide adenine dinucleotide phosphate | cytosol | 1.1.1.79 | k141_16_202 | -

Subsystem: Glyoxylate Metabolism